460384.0 (lanl/friendlyNets), a genome-scale metabolic model of Enterocloster lavalensis: subsystems with one or two reactions
The model file names no subsystems; reactions are grouped by the subsystem or pathway that their identifiers have in BiGG, VMH, KEGG or MetaCyc, so a group may be only a fragment of its pathway.

1. (S)-3-Hydroxybutanoyl-CoA:NADP+ oxidoreductase, EC 1.1.1.157
   NADP + (S)-3-Hydroxybutyryl-CoA <-> NADPH + Acetoacetyl-CoA + H+  (cytosol)
   Genes: SET95173.1
2. 4-Carboxymuconolactone carboxy-lyase, EC 4.1.1.44
   4-Carboxymuconolactone + H+ -> 3-oxoadipate-enol-lactone + CO2  (cytosol)
   Genes: SEU18794.1
Subsystem: Benzoate degradation

1. S-ribosylhomocysteine lyase, EC 4.4.1.21
   S-Ribosylhomocysteine -> Homocysteine + 4-5-dihydroxy-2-3-pentanedione  (cytosol)
   Genes: SEU16470.1
Subsystem: S-adenosyl-L-methionine cycle I

1. D-arabinose-5-phosphate aldose-ketose-isomerase, EC 5.3.1.13
   D-Arabinose5-phosphate <-> D-Ribulose5-phosphate  (cytosol)
   Genes: SET88034.1
Subsystem: superpathway of (Kdo)2-lipid A biosynthesis

1. diphosphate phosphohydrolase, EC 3.6.1.1
   H2O + PPi -> 2 Phosphate + H+  (cytosol)
   Genes: SET31797.1
Subsystem: (aminomethyl)phosphonate degradation

1. D-arabinose aldose-ketose-isomerase, EC 5.3.1.3
   D-Arabinose <-> D-Ribulose  (cytosol)
   Genes: SET77758.1
Subsystem: D-arabinose degradation II

1. ATP:acetate phosphotransferase, EC 2.7.2.1, 2.7.2.15
   ATP + Acetate <-> Acetylphosphate + ADP  (cytosol)
   Genes: SET07796.1 or SEU02711.1
2. acetyl-CoA:phosphate acetyltransferase, EC 2.3.1.8
   Phosphate + Acetyl-CoA <-> CoA + Acetylphosphate  (cytosol)
   Genes: SET43112.1
Subsystem: Taurine and hypotaurine metabolism

1. 2-deoxy-D-gluconate 3-dehydrogenase, EC 1.1.1.125
   2-Deoxy-D-gluconate + NAD <-> 3-Dehydro-2-deoxy-D-gluconate + NADH + H+  (cytosol)
   Genes: SET86773.1 or SET75904.1 or SET65265.1 or SET53731.1
Subsystem: 2-deoxy-D-glucose 6-phosphate degradation

1. (S)-3-Hydroxybutanoyl-CoA:NAD+ oxidoreductase, EC 1.1.1.211, 1.1.1.35
   NAD + (S)-3-Hydroxybutyryl-CoA <-> NADH + H+ + Acetoacetyl-CoA  (cytosol)
   Genes: SET86754.1
2. (S)-3-Hydroxybutanoyl-CoA hydro-lyase, EC 4.2.1.-, 4.2.1.17, 4.2.1.55
   (S)-3-Hydroxybutyryl-CoA <-> Crotonyl-CoA + H2O  (cytosol)
   Genes: SET86754.1
Subsystem: Fatty Acid Degradation

1. L-Aspartate-4-semialdehyde hydro-lyase (adding pyruvate and cyclizing), EC 4.2.1.52
   L-Aspartate4-semialdehyde + Pyruvate -> Dihydrodipicolinate + 2 H2O + H+  (cytosol)
   Genes: SET99425.1 or SET13822.1 or SET51140.1
Subsystem: L-lysine biosynthesis I

1. ATP:3'-dephospho-CoA 5-triphosphoribosyltransferase, EC 2.4.2.52, 2.7.8.25
   ATP + Dephospho-CoA -> 2'-(5''-triphosphoribosyl)-3'-dephospho-CoA + Adenine  (cytosol)
   Genes: SES95068.1
Subsystem: citrate lyase activation

1. ATP:riboflavin 5'-phosphotransferase, EC 2.7.1.26
   Riboflavin + ATP -> FMN + ADP + H+  (cytosol)
   Genes: SEU22051.1
2. ATP:FMN adenylyltransferase, EC 2.7.7.2
   ATP + FMN -> PPi + FAD  (cytosol)
   Genes: SEU22051.1
Subsystem: Riboflavin metabolism

1. ATP:lipoate adenylyltransferase, EC 2.7.7.63
   Lipoate + ATP -> Lipoyl-AMP + PPi  (cytosol)
   Genes: SET49796.1 or SEU18810.1
2. ATP:lipoate adenylyltransferase, EC 2.7.7.63
   (R)-Lipoic acid + ATP -> PPi + Lipoyl-AMP  (cytosol)
   Genes: SET49796.1 or SEU18810.1
Subsystem: Lipoic acid metabolism

1. Superoxide:superoxide oxidoreductase, EC 1.15.1.1
   O2 + H2O2 -> 2 O2- + 2 H+  (cytosol)
   Genes: SET46040.1
Subsystem: superoxide radicals degradation

1. fructoselysine 3-epimerase, EC 5.1.3.41
   psicoselysine <-> fructoselysine  (cytosol)
   Genes: SET16249.1 or SET16025.1
2. rxn11510, EC 2.7.1.-, 2.7.1.218
   fructoselysine + ATP -> Fructoselysine 6-phosphate + ADP  (cytosol)
   Genes: SET16119.1 or SET16293.1
Subsystem: fructoselysine and psicoselysine degradation

1. Farnesyl diphosphate:Isopentenyl diphosphate farnesyl cistransferase, EC 2.5.1.-
   Farnesyldiphosphate + Isopentenyldiphosphate -> trans,trans,cis-Geranylgeranyl diphosphate + PPi + H+  (cytosol)
   Genes: SET08752.1 or SET09876.1
Subsystem: rubber biosynthesis

1. L-tryptophan indole-lyase (deaminating; pyruvate-forming), EC 4.1.99.1
   H2O + L-Tryptophan -> NH3 + Pyruvate + indol  (cytosol)
   Genes: SET72400.1
2. rxn02989
   2-Amino-3-carboxymuconate semialdehyde -> Quinolinate + H2O  (cytosol)
Subsystem: Tryptophan metabolism

1. Phosphoenolpyruvate:glycerone phosphotransferase, EC 2.7.1.121
   Glycerone + Phosphoenolpyruvate <-> Pyruvate + Glycerone-phosphate  (cytosol)
   Genes: SEU03256.1 or SEU03241.1 or SET22605.1 or SET37542.1 or SET22215.1 or SEU03226.1 or SEU03256.1
Subsystem: glycerol degradation V

1. UDP-N-acetylmuramate:L-alanine ligase (ADP-forming), EC 6.3.2.8
   UDP-MurNAc + ATP + L-Alanine -> UDP-N-acetylmuramoyl-L-alanine + ADP + Phosphate + H+  (cytosol)
   Genes: SET93528.1
2. UDP-N-acetylmuramoyl-L-alanine:D-glutamate ligase(ADP-forming), EC 6.3.2.9
   ATP + D-Glutamate + UDP-N-acetylmuramoyl-L-alanine -> ADP + Phosphate + H+ + UDP-N-acetylmuramoyl-L-alanyl-D-glutamate  (cytosol)
   Genes: SET20059.1 or SET53280.1
Subsystem: D-Glutamine and D-glutamate metabolism

1. L-cysteinylglycine dipeptidase, EC 3.4.11.1, 3.4.11.2, 3.4.11.23
   H2O + Cys-Gly <-> Glycine + L-Cysteine  (cytosol)
   Genes: SEU13626.1 or SEU13626.1 or SET89289.1 or SET30644.1 or SEU21463.1 or SEU18638.1 or SET54899.1 or SET65998.1
Subsystem: Glutathione metabolism

1. rxn11040, EC 1.1.1.343, 1.1.1.44
   6-Phospho-D-gluconate + NAD -> NADH + CO2 + D-Ribulose5-phosphate  (cytosol)
   Genes: SEU14192.1
Subsystem: heterolactic fermentation

1. F(1)-ATPase, EC 3.6.3.14, 7.1.2.2
   ADP [cytosol] + Phosphate [cytosol] + 4 H+ [extracellular space] <-> H2O [cytosol] + ATP [cytosol] + 3 H+ [cytosol]
   Genes: (SEU18393.1 and SEU18411.1 and SEU18405.1 and SEU18417.1 and SEU18400.1) or SEU18376.1 or SEU18382.1
2. coupling factors (F0, F1 and CF1), EC 3.6.3.14, 7.1.2.2
   ADP [cytosol] + Phosphate [cytosol] + 4 H+ [extracellular space] -> H2O [cytosol] + ATP [cytosol] + 3 H+ [cytosol]
Subsystem: ATP biosynthesis

1. 4-fumarylacetoacetate fumarylhydrolase, EC 3.7.1.2
   Acetoacetate + H+ + Fumarate <-> Fumarylacetoacetate + H2O  (cytosol)
   Genes: SEU12352.1
Subsystem: Tyrosine metabolism

1. S-adenosyl-L-methionine:uroporphyrinogen-III C-methyltransferase, EC 2.1.1.107
   S-Adenosyl-L-methionine + UroporphyrinogenIII <-> Precorrin 1 + S-Adenosyl-homocysteine + H+  (cytosol)
   Genes: SET23785.1 or SET23740.1
2. S-adenosyl-L-methionine:precorrin-1 C-methyltransferase, EC 2.1.1.107
   S-Adenosyl-L-methionine + Precorrin 1 <-> S-Adenosyl-homocysteine + Precorrin 2  (cytosol)
   Genes: SET23785.1 or SET23740.1
Subsystem: adenosylcobalamin biosynthesis II (aerobic)

1. dihydronicotinamide adenine dinucleotide-coenzyme Q reductase, EC 1.6.5.2, 1.6.5.3, 1.6.5.9
   NADH + H+ + Ubiquinone-8 -> NAD + Ubiquinol-8  (cytosol)
   Genes: SET87047.1
2. fumarate reductase complex (i.e. FRD, involved in anaerobic respiration, repressed in aerobic respiration), EC 1.3.5.1, 1.3.99.1
   Succinate + Ubiquinone-8 <-> Fumarate + Ubiquinol-8  (cytosol)
   Genes: SET14207.1
Subsystem: aerobic respiration I (cytochrome c)

1. geranylgeranyl-diphosphate:isopentenyl-diphosphate transtransferase, EC 2.5.1.81
   Geranylgeranyl diphosphate + Isopentenyldiphosphate -> pendp + PPi + H+  (cytosol)
   Genes: SET38075.1
Subsystem: ophiobolin F biosynthesis

1. adenosine 3',5'-bisphosphate,sulfite:oxidized-thioredoxin oxidoreductase (3'-phosphoadenosine-5'-phosphosulfate -forming), EC 1.8.4.8
   3-phosphoadenylylsulfate + trdrd -> Adenosine 3-5-bisphosphate + H+ + Sulfite + trdox  (cytosol)
   Genes: SEU17296.1 or SEU18362.1
Subsystem: Sulfur metabolism

1. Hg:NADP+ oxidoreductase, EC 1.16.1.1
   Hg + NADP <-> NADPH + H+ + Hg2+  (cytosol)
   Genes: SET50485.1
Subsystem: phenylmercury acetate degradation

1. ATP:selenide, water phosphotransferase, EC 2.7.9.3
   Selenide + H2O + ATP -> Selenophosphate + Phosphate + AMP + 2 H+  (cytosol)
   Genes: SEU15080.1
Subsystem: Selenocompound metabolism

1. acyl-coenzyme A ligase, EC 6.2.1.3
   ATP + CoA + ocdca -> strcoa + PPi + AMP + H+  (cytosol)
   Genes: SET86461.1
2. acyl-coenzyme A ligase, EC 6.2.1.3
   ATP + CoA + Myristic acid -> Myristoyl-CoA + PPi + AMP + H+  (cytosol)
   Genes: SET86461.1
Subsystem: long-chain fatty acid activation

1. Succinate:(acceptor) oxidoreductase, EC 1.3.99.1
   FADH2 + Fumarate -> FAD + Succinate + H+  (cytosol)
   Genes: SET14207.1
Subsystem: Carbon fixation pathways in prokaryotes

1. L-ascorbate transport via PEP:Pyr PTS (periplasm)
   L-Ascorbate [extracellular space] + Phosphoenolpyruvate [cytosol] <-> Pyruvate [cytosol] + L-Ascorbate 6-phosphate [cytosol]
   Genes: SET49118.1 or SET49090.1 or SET49146.1
Subsystem: L-ascorbate degradation I (bacterial, anaerobic)

1. 3-aminopropanal:NAD+ oxidoreductase, EC 1.2.1.-, 1.2.1.19, 1.2.1.3
   NADH + 2 H+ + beta-Alanine <-> 3-Aminopropanal + H2O + NAD  (cytosol)
   Genes: SEU04370.1 or SET30279.1
Subsystem: beta-Alanine metabolism

1. arsenite transporter via uniport
   Arsenite [cytosol] <-> Arsenite [extracellular space]
   Genes: SES98984.1
Subsystem: arsenic detoxification (mammals)

1. (S)-dihydroorotate:quinone oxidoreductase, EC 1.3.3.1, 1.3.5.2
   S-Dihydroorotate + Ubiquinone-8 -> Orotate + Ubiquinol-8  (cytosol)
   Genes: SET88628.1
Subsystem: superpathway of histidine, purine, and pyrimidine biosynthesis

1. acyl-[acyl-carrier-protein] synthetase  (n-C10:0), EC 6.2.1.20
   Decanoate + ATP + ACP -> PPi + AMP + H+ + Decanoyl-ACP  (cytosol)
   Genes: SET02860.1 or SET54436.1
Subsystem: 9-decynoate biosynthesis

1. ATP:Sedoheptulose 7-phosphate 1-phosphotransferase, EC 2.7.1.11
   ATP + Sedoheptulose7-phosphate -> ADP + H+ + Sedoheptulose 1,7-bisphosphate  (cytosol)
   Genes: SET22263.1 or SET65297.1 or SEU21536.1
Subsystem: sedoheptulose bisphosphate bypass

1. D-glucose-6-phosphate:NADP+ 1-oxidoreductase, EC 1.1.1.363, 1.1.1.49
   NADP + D-glucose-6-phosphate <-> NADPH + H+ + 6-phospho-D-glucono-1-5-lactone  (cytosol)
   Genes: SEU14202.1
Subsystem: pentose phosphate pathway (oxidative branch) I

1. propanal:NAD+ oxidoreductase (CoA-acylating), EC 1.2.1.-, 1.2.1.87
   NAD + CoA + Propanal <-> NADH + H+ + Propionyl-CoA  (cytosol)
   Genes: SET38379.1
Subsystem: Xylene degradation

1. thiamin phosphate synthase, EC 2.5.1.3
   (2R,5Z)-4-methyl-5-[2-(phosphonatooxy)ethylidene]-2,5-dihydro-1,3-thiazole-2-carboxylate + 2 H+ + 4-Amino-2-methyl-5-diphosphomethylpyrimidine -> CO2 + PPi + Thiamine phosphate  (cytosol)
   Genes: SEU07590.1
Subsystem: thiamine diphosphate biosynthesis I (E. coli)

1. molybdenum cofactor cytidylyltransferase, EC 2.7.7.76
   CTP + Mo-molybdopterin <-> MCD + PPi  (cytosol)
   Genes: SET72212.1
Subsystem: cytidylyl molybdenum cofactor biosynthesis

1. rxn46694_c0, EC 2.5.1.129
   FMNH2 + DMAP <-> 3,3,4,5-tetramethyl-7-[(2S,3S,4R)-2,3,4-trihydroxy-5-(phosphonatooxy)pentyl]-2,3-dihydro-1H,7H-naphtho[1,8-fg]pteridine-9,11(8H,10H)-dione + Phosphate  (cytosol)
   Genes: SET72110.1
Subsystem: prenylated FMNH2 biosynthesis

1. rxn40505_c0, EC 1.2.7.4
   CO + 2 Oxidized-ferredoxins + H2O <-> 2 Reduced-ferredoxins + CO2 + 3 H+  (cytosol)
   Genes: SET32763.1
Subsystem: reductive acetyl coenzyme A pathway I (homoacetogenic bacteria)

1. pyruvate:NAD+ 2-oxidoreductase (CoA-acetylating), EC 1.2.1.-, 1.2.1.M10, 1.2.4.1
   NAD + CoA + Pyruvate -> NADH + CO2 + Acetyl-CoA  (cytosol)
   Genes: SEU18801.1 or SET49769.1 or SEU21236.1
Subsystem: pyruvate fermentation to acetate and lactate I

1. S-methyl-5'-thioadenosine amidohydrolase, EC 3.5.4.31
   H2O + H+ + 5-Methylthioadenosine -> 5'-Deoxy-5'-methylthioinosine + NH3  (cytosol)
   Genes: SEU08454.1 or SET67047.1 or SET72352.1 or SET67047.1 or SET72352.1
Subsystem: S-methyl-5'-thioadenosine degradation III

1. rxn43581_c0, EC 1.17.7.3
   1-Hydroxy-2-methyl-2-butenyl 4-diphosphate + Oxidized-flavodoxins + H2O <-> Reduced-flavodoxins + 2 H+ + 2-C-methyl-D-erythritol2-4-cyclodiphosphate  (cytosol)
   Genes: SET09763.1
Subsystem: methylerythritol phosphate pathway I

1. RXN0-5298, EC 5.1.3.-, 5.1.3.29
   6-deoxy-alpha-L-galactopyranose <-> 6-deoxy-beta-L-galactopyranose  (cytosol)
   Genes: SET77818.1 or SET30121.1
Subsystem: superpathway of fucose and rhamnose degradation

1. maltodextrin phosphorylase, EC 2.4.1.1
   Phosphate + Maltotetraose -> Glucose-1-phosphate + Amylotriose  (cytosol)
   Genes: SET98155.1 or SET31945.1
Subsystem: glycogen degradation I

1. RXN-8243
   H2O2 + 2-Oxo-6-aminocaproate -> 5-Aminopentanoate + H2O + CO2  (cytosol)
Subsystem: L-lysine degradation VII

1. 1,4-dihydroxy-2-naphthoate octaprenyltransferase, EC 2.5.1.74
   1-4-Dihydroxy-2-naphthoate + Farnesylfarnesylgeraniol -> CO2 + PPi + 2-Demethylmenaquinol 8  (cytosol)
2. 5-demethylubiquinone-8 methyltransferase, EC 2.1.1.64
   S-Adenosyl-L-methionine + 2-Octaprenyl-3-methyl-5-hydroxy-6-methoxy-1,4-benzoquinone -> S-Adenosyl-homocysteine + H+ + Ubiquinol-8  (cytosol)
Subsystem: superpathway of chorismate metabolism

1. UDP-N-acetyl-D-mannosamine:N-acetyl-beta-D-glucosaminyldiphosphoundecaprenol beta-1,4-N-acetylmannosaminyltransferase, EC 2.4.1.187
   UDP-N-acetyl-D-mannosamine + Undecaprenyl diphospho N-acetyl-glucosamine -> N-Acetyl-beta-D-mannosaminyl-1,4-N-acetyl-D- glucosaminyldiphosphoundecaprenol + UDP  (cytosol)
Subsystem: poly(ribitol phosphate) wall teichoic acid biosynthesis I (B. subtilis)

1. UDP-N-acetyl-D-glucosamine:undecaprenyl-phosphate N-acetyl-D-glucosamine phosphotransferase, EC 2.7.8.33
   UDP-N-acetylglucosamine + Undecaprenylphosphate -> UMP + Undecaprenyl diphospho N-acetyl-glucosamine  (cytosol)
Subsystem: enterobacterial common antigen biosynthesis

1. pyridoxal 5'-phosphate synthase (glutamine hydrolyzing), EC 4.3.3.6
   L-Glutamine + ribose-5-phosphate + Glyceraldehyde3-phosphate -> 3 H2O + Phosphate + Pyridoxal phosphate + L-Glutamate + H+  (cytosol)
Subsystem: pyridoxal 5'-phosphate biosynthesis II

1. rxn45106_c0, EC 2.6.1.58
   Pyruvate + L-Histidine -> L-Alanine  (cytosol)
Subsystem: L-histidine degradation V

1. phosphate:oxaloacetate carboxy-lyase (phosphorylating), EC 4.1.1.31
   Phosphate + Oxaloacetate -> Phosphoenolpyruvate + H2CO3  (cytosol)
Subsystem: mixed acid fermentation